1260918.5 (emmamglass/ProbioticsAndWomensHealth): D-Alanine metabolism
Organism: Mycobacterium fragae
3 reactions and 6 genes.
The model file names no subsystems; reactions are grouped by the subsystem or pathway that their identifiers have in BiGG, VMH, KEGG or MetaCyc, so a group may be only a fragment of its pathway.
Gene identifiers with a prefix, such as rrs:RoseRS_2559, appear to be sequence matches in KEGG and can belong to other species.

1. ALAR (rxn38030_c), EC 5.1.1.1
   L-Alanine ⇌ D-Alanine  (cytosol)
   Genes: rrs:RoseRS_2559 or cbq:AL705_02610 or mxe:MYXE_38700

2. ALAALAr (rxn38070_c), EC 6.3.2.4
   ATP + 2 D-Alanine → ADP + Phosphate + H+ + Ala-Ala  (cytosol)
   Genes: mshg:MSG_01592

3. D-Alanine:poly(ribitol phosphate) ligase (AMP-forming) (rxn06227_c), EC 6.1.1.13
   (Ribitol phosphate)n + ATP + D-Alanine ⇌ O-D-Alanyl-poly(ribitol phosphate) + PPi + AMP + H+  (cytosol)
   Genes: mxe:MYXE_01280 or mxe:MYXE_01120

Genes: rrs:RoseRS_2559, cbq:AL705_02610, mxe:MYXE_38700, mshg:MSG_01592, mxe:MYXE_01280, mxe:MYXE_01120